One subsystem of Path2Models BMID000000142061, a genome-scale metabolic model of Helicobacter pylori (strain Gambia94/24): 9 reactions and 12 genes.
The model assigns no subsystems; reactions are grouped by the KEGG pathway of their KEGG reaction, so a group may be only a fragment of its pathway. Arrows are two-way because the pipeline did not curate directions.

reaction | equation | compartment | EC | gene rule | PMID
succinyl-CoA:acetoacetate CoA-transferase | acetoacetate + succinyl-CoA(5-) <=> acetoacetyl-CoA(4-) + succinate(2-) | intracellular | 2.8.3.5 | HPGAM_03590 or HPGAM_03595 | -
Acetyl-CoA:acetyl-CoA C-acetyltransferase | CoA + acetoacetyl-CoA(4-) <=> 2 acetyl-CoA(4-) | intracellular | 2.3.1.16, 2.3.1.9 | HPGAM_03600 | -
L-Isoleucine:oxygen oxidoreductase (deaminating) | H2O + L-isoleucine zwitterion + dioxygen <=> NH4(+) + hydrogen peroxide + (S)-3-methyl-2-oxovalerate | intracellular | 1.4.3.2 | HPGAM_07725 | -
L-Isoleucine:2-oxoglutarate aminotransferase | 2-oxoglutarate + L-isoleucine zwitterion <=> (S)-3-methyl-2-oxovalerate + L-glutamate | intracellular | 2.6.1.42, 2.6.1.67 | HPGAM_07725 | -
L-Valine:2-oxoglutarate aminotransferase | 3-methyl-2-oxobutanoate + L-glutamate <=> L-valine zwitterion + 2-oxoglutarate | intracellular | 2.6.1.42, 2.6.1.6 | HPGAM_07725 | -
L-Leucine:2-oxoglutarate aminotransferase | 4-methyl-2-oxopentanoate + L-glutamate <=> L-leucine zwitterion + 2-oxoglutarate | intracellular | 2.6.1.42, 2.6.1.6, 2.6.1.67 | HPGAM_07725 | -
L-leucine:NAD+ oxidoreductase (deaminating) | H(+) + NADH(2-) + NH4(+) + 4-methyl-2-oxopentanoate <=> L-leucine zwitterion + H2O + NAD(+) | intracellular | 1.4.1.9 | HPGAM_07725 | -
L-Valine:NAD+ oxidoreductase(deaminating) | H(+) + NADH(2-) + NH4(+) + 3-methyl-2-oxobutanoate <=> L-valine zwitterion + H2O + NAD(+) | intracellular | 1.4.1.23, 1.4.1.9 | HPGAM_07725 | -
enzyme N6-(dihydrolipoyl)lysine:NAD+ oxidoreductase | H(+) + NADH(2-) + Enzyme N6-(lipoyl)lysine <=> dihydrolipoylprotein + NAD(+) | intracellular | 1.8.1.4 | HPGAM_03030 or HPGAM_03035 or HPGAM_03040 or HPGAM_03045 or HPGAM_05710 or HPGAM_05715 or HPGAM_05720 or HPGAM_05725 | -

Subsystem: Valine, leucine and isoleucine degradation